1679444.0 (lanl/friendlyNets): genome-scale metabolic model of Neoakkermansia glycaniphila
File 1679444.0.xml in the GitHub repository lanl/friendlyNets.

The model has 929 reactions, 954 metabolites and 550 genes. Metabolites by compartment: cytosol 888, extracellular space 66.
The model file names no subsystems; reactions are grouped by the subsystem or pathway that their identifiers have in BiGG, VMH, KEGG or MetaCyc, so a group may be only a fragment of its pathway.

Subsystems (reactions, genes):
- Reactions with no subsystem: 213, 173
- Transport: 73, 56
- Exchange and demand reactions: 69, 0
- Purine metabolism: 45, 27
- Pyrimidine metabolism: 32, 22
- Fatty acid biosynthesis: 31, 9
- Porphyrin and chlorophyll metabolism: 29, 20
- Arginine and proline metabolism: 21, 18
- Glycine, serine and threonine metabolism: 18, 18
- Lipopolysaccharide biosynthesis: 18, 10
- Phenylalanine, tyrosine and tryptophan biosynthesis: 17, 13
- Folate biosynthesis: 15, 10
- Lysine biosynthesis: 15, 9
- Cysteine and methionine metabolism: 13, 12
- Pantothenate and CoA biosynthesis: 13, 9
- Valine, leucine and isoleucine biosynthesis: 13, 10
- Alanine, aspartate and glutamate metabolism: 12, 19
- Glycolysis / Gluconeogenesis: 12, 15
- Ubiquinone and other terpenoid-quinone biosynthesis: 12, 8
- Amino sugar and nucleotide sugar metabolism: 11, 9
- Terpenoid backbone biosynthesis: 11, 7
- Fructose and mannose metabolism: 10, 8
- Nicotinate and nicotinamide metabolism: 10, 8
- Histidine metabolism: 9, 9
- Riboflavin metabolism: 9, 5
- One carbon pool by folate: 9, 7
- Galactose metabolism: 9, 9
- biotin biosynthesis I: 9, 6
- Starch and sucrose metabolism: 8, 6
- Citrate cycle (TCA cycle): 8, 7
- Thiamine metabolism: 7, 5
- Peptidoglycan biosynthesis: 6, 4
- Pentose and glucuronate interconversions: 6, 4
- Valine, leucine and isoleucine degradation: 6, 5
- Pentose phosphate pathway: 6, 6
- Pyruvate metabolism: 6, 8
- Biotin metabolism: 6, 4
- Streptomycin biosynthesis: 5, 3
- Propanoate metabolism: 5, 6
- Vitamin B6 metabolism: 4, 3
- superpathway of chorismate metabolism: 4, 3
- Carotenoid biosynthesis: 3, 1
- Methane metabolism: 3, 3
- Phenylalanine metabolism: 3, 5
- Carbon fixation in photosynthetic organisms: 3, 2
- Glyoxylate and dicarboxylate metabolism: 3, 4
- Sulfur metabolism: 3, 4
- ubiquinol-8 biosynthesis (eukaryotic): 3, 0
- glycine biosynthesis II: 3, 0
- Tyrosine metabolism: 2, 1
- Inositol phosphate metabolism: 2, 1
- Glycerophospholipid metabolism: 2, 1
- Phosphonate and phosphinate metabolism: 2, 2
- Aminobenzoate degradation: 2, 2
- Lipoic acid metabolism: 2, 1
- Lysine degradation: 2, 1
- Nitrogen metabolism: 2, 1
- D-Glutamine and D-glutamate metabolism: 2, 2
- adenosylcobalamin biosynthesis II (aerobic): 2, 1
- D-Alanine metabolism: 2, 3
- aerobic respiration I (cytochrome c): 2, 4
- beta-Alanine metabolism: 2, 2
- Tryptophan metabolism: 2, 1
- Lipid A-core biosynthesis (E. coli K-12): 2, 0
- cyanophycin metabolism: 2, 0
- sulfide oxidation III (persulfide dioxygenase): 2, 0
- Biosynthesis of siderophore group nonribosomal peptides: 1, 1
- superpathway of (Kdo)2-lipid A biosynthesis: 1, 1
- (aminomethyl)phosphonate degradation: 1, 1
- D-arabinose degradation II: 1, 1
- poly(ribitol phosphate) wall teichoic acid biosynthesis I (B. subtilis): 1, 1
- L-lysine biosynthesis I: 1, 1
- superoxide radicals degradation: 1, 2
- Taurine and hypotaurine metabolism: 1, 1
- rubber biosynthesis: 1, 1
- Butanoate metabolism: 1, 1
- glycerol degradation V: 1, 1
- Glutathione metabolism: 1, 1
- ATP biosynthesis: 1, 4
- ophiobolin F biosynthesis: 1, 1
- pyruvate to cytochrome bo oxidase electron transfer: 1, 1
- Glycerolipid metabolism: 1, 1
- Styrene degradation: 1, 1
- superpathway of histidine, purine, and pyrimidine biosynthesis: 1, 1
- 9-decynoate biosynthesis: 1, 3
- sedoheptulose bisphosphate bypass: 1, 2
- thiamine diphosphate biosynthesis I (E. coli): 1, 1
- molybdenum cofactor biosynthesis: 1, 1
- thiazole biosynthesis II (aerobic bacteria): 1, 1
- biotin biosynthesis II: 1, 1
- thiazole biosynthesis I (facultative anaerobic bacteria): 1, 1
- pyruvate fermentation to acetate and lactate I: 1, 3
- S-methyl-5'-thioadenosine degradation III: 1, 1
- methylerythritol phosphate pathway I: 1, 1
- superpathway of fucose and rhamnose degradation: 1, 1
- lipoate biosynthesis and incorporation III (Bacillus): 1, 1
- glycogen degradation I: 1, 1
- L-lysine degradation VII: 1, 0
- pyridoxal 5'-phosphate biosynthesis II: 1, 0
- L-histidine degradation V: 1, 0
- mixed acid fermentation: 1, 0
- sulfur oxidation II (Fe+3-dependent): 1, 0

Biomass reaction biomass: 0.00280616 Heme + 0.00280616 Siroheme + 0.0250106 core oligosaccharide lipid A + 0.00280616 2-Demethylmenaquinone 8 + 0.00280616 Ca2+ + 0.0311453 Stearoylcardiolipin (B. subtilis) + 0.00280616 Calomide + 0.00280616 Tetrahydrofolate + 0.00280616 Ubiquinone-8 + 0.00280616 Fe2+ + 0.0250106 Peptidoglycan polymer (n subunits) + 0.00280616 Menaquinone 8 + 0.00280616 Riboflavin + 0.00280616 NAD + 40.1102 ATP + 0.219088 L-Glutamate + 0.0908319 UTP + 0.00280616 FMN + 0.00280616 Spermidine + 0.00280616 CoA + 0.0311453 phosphatidylethanolamine dioctadecanoyl + 0.0311453 Phosphatidylglycerol dioctadecanoyl + 0.00280616 Sulfate + 0.427934 L-Alanine + DNA replication + 0.00280616 Mn2+ + 0.00280616 Zn2+ + 0.211073 L-Threonine + 0.00280616 10-Formyltetrahydrofolate + 0.00280616 Pyridoxal phosphate + 0.00280616 BIOT + 0.00280616 ACP + 0.246697 L-Arginine + 0.00280616 S-Adenosyl-L-methionine + 0.0157642 TTP + Protein biosynthesis + 0.135407 GTP + 0.375389 L-Leucine + 0.00280616 GSH + 0.00280616 Co2+ + 0.00280616 Cu2+ + 0.200831 L-Aspartate + 0.184355 L-Proline + 0.0841036 CTP + 0.241799 L-Isoleucine + 0.219088 L-Glutamine + 0.00280616 NADP + 0.00280616 5-Methyltetrahydrofolate + 0.50987 Glycine + 0.154519 L-Phenylalanine + RNA transcription + 0.00280616 Putrescine + 0.0162769 dCTP + 0.200831 L-Asparagine + 0.127801 L-Methionine + 0.00280616 UDP-N-acetylglucosamine + 0.0157642 dATP + 0.00280616 Cl- + 0.352233 L-Valine + 0.0250106 Bactoprenyl diphosphate + 0.120677 L-Tyrosine + 0.0472019 L-Tryptophan + 0.0162769 dGTP + 0.00280616 fe3 + 0.0761465 L-Cysteine + 0.00280616 TPP + 0.0792636 L-Histidine + 35.5403 H2O + 0.00280616 FAD + 0.179456 L-Serine + 0.00280616 K+ + 0.285438 L-Lysine + 0.00280616 Mg => Biomass + 0.00280616 apo-ACP + 40 ADP + 40 H+ + 0.4846 PPi + 39.9972 Phosphate + 0.00280616 Dimethylbenzimidazole + 0.0250106 Peptidoglycan polymer (n-1 subunits) + 0.00280616 Cobinamide